Organism: Bos taurus
Category: Metabolic
Propagated by homology from PW032954

## Description
A triglyceride (TG, triacylglycerol, TAG, or triacylglyceride) is an ester derived from glycerol and three fatty acids. Triglycerides are the main constituents of body fat in humans and other animals, as well as vegetable fat. They are also present in the blood to enable the bidirectional transference of adipose fat and blood glucose from the liver, and are a major component of human skin oils (Wikipedia). De novo biosynthesis of triglycerides is also known as the phosphatidic acid pathway, and it is mainly associated with the liver and adipose tissue. All membrane-localized enzymes are coloured dark green in the image. First, dihydroxyacetone phosphate (or glycerone phosphate) from glycolysis is used by the cytosolic enzyme glycerol-3-phosphate dehydrogenase [NAD(+)] to synthesize sn-glycerol 3-phosphate. Second, the mitochondrial outer membrane enzyme glycerol-3-phosphate acyltransferase esterifies an acyl-group to the sn-1 position of sn-glycerol 3-phosphate to form 1-acyl-sn-glycerol 3-phosphate (lysophosphatidic acid or LPA). The next three steps are localized to the endoplasmic reticulum membrane. The enzyme 1-acyl-sn-glycerol-3-phosphate acyltransferase converts LPA into phosphatidic acid (1,2-diacyl-sn-glycerol 3-phosphate) by esterifying an acyl-group to the sn-2 position of the glycerol backbone. Next, magnesium-dependent phosphatidate phosphatase catalyzes the conversion of phosphatidic acid into diacylglycerol. Last, the enzyme diacylglycerol O-acyltransferase synthesizes triacylglycerol from diacylglycerol and a fatty acyl-CoA.

## Proteins
Glycerol-3-phosphate dehydrogenase [NAD(+)], cytoplasmic (GPD1, Q5EA88); Dihydroxyacetone phosphate acyltransferase (GNPAT, A4IF87); Lipin 1 (LPIN1, E1BPE8); Diacylglycerol O-acyltransferase 1 (DGAT1, Q8MK44); 1-acyl-sn-glycerol-3-phosphate acyltransferase alpha (AGPAT1, Q95JH2)

## Metabolites
Anteisopentacosanoyl-CoA; Coenzyme A; DG(10:0/a-25:0/0:0); Decanoyl-CoA; Dihydroxyacetone phosphate; Glycerol 3-phosphate; Hydrogen Ion; Isotetradecanoyl-CoA; LPA(10:0/0:0); NAD; NADH; PA(10:0/a-25:0); Phosphate; TG(10:0/a-25:0/i-14:0); Water

## Steps
1. NADH + Dihydroxyacetone phosphate + Hydrogen Ion => NAD + Glycerol 3-phosphate; catalysed by Glycerol-3-phosphate dehydrogenase [NAD(+)], cytoplasmic (GPD1)
2. Decanoyl-CoA + Glycerol 3-phosphate => Coenzyme A + LPA(10:0/0:0); catalysed by Dihydroxyacetone phosphate acyltransferase (GNPAT)
3. Transport: LPA(10:0/0:0) [Mitochondrial Outer Membrane] => LPA(10:0/0:0) [Endoplasmic Reticulum Membrane]
4. Anteisopentacosanoyl-CoA + LPA(10:0/0:0) => Coenzyme A + PA(10:0/a-25:0); catalysed by 1-acyl-sn-glycerol-3-phosphate acyltransferase alpha (AGPAT1)
5. Water + PA(10:0/a-25:0) => DG(10:0/a-25:0/0:0) + Phosphate; catalysed by Lipin 1 (LPIN1)
6. Isotetradecanoyl-CoA + DG(10:0/a-25:0/0:0) => Coenzyme A + TG(10:0/a-25:0/i-14:0); catalysed by Diacylglycerol O-acyltransferase 1 (DGAT1)

## Linked pathways
Glycolysis via Dihydroxyacetone phosphate

## References
PMID 8944226

Pathway: De Novo Triacylglycerol Biosynthesis TG(10:0/a-25:0/i-14:0) (SMP0108834, PW109877)